One subsystem of 2702.487 (emmamglass/bacterialvaginosis_interactions), a genome-scale metabolic model of Gardnerella vaginalis: 4 reactions and 6 genes.
The model file names no subsystems; reactions are grouped by the subsystem or pathway that their identifiers have in BiGG, VMH, KEGG or MetaCyc, so a group may be only a fragment of its pathway.
The model names genes by KEGG entries, such as gva:HMPREF0424_0678. These are probably homologs, not this organism's own genes.

1. Sn-Glycerol-3-Phosphate Phosphohydrolase, EC 3.1.3.21
   Glycerol-3-phosphate + H2O -> Glycerol + Phosphate  (cytosol)
   Genes: gva:HMPREF0424_0678 or gom:D7316_01316

2. Phosphatidylglycerol:Membrane-Derived-Oligosaccharide-D-Glucose Glycerophosphotransferase, EC 2.7.8.20
   Diglucosyl-diacylglycerol + Phosphatidylglycerol <-> Glycerophosphoglycoglycerolipid + 1,2-Diacyl-sn-glycerol  (cytosol)
   Genes: clj:CLJU_c08770

3. ATP:1,2-diacylglycerol 3-phosphotransferase, EC 2.7.1.107
   1,2-Diacyl-sn-glycerol + ATP <-> ADP + H+ + 1,2-diacyl-sn-glycerol 3-phosphate  (cytosol)
   Genes: bado:BBMN23_0398 or apr:Apre_0330

4. UDPglucose:1,2-diacylglycerol 3-D-glucosyltransferase, EC 2.4.1.157, 2.4.1.336
   UDP-glucose + 1,2-Diacyl-sn-glycerol <-> Glcbeta1->3acyl2Gro + UDP  (cytosol)
   Genes: gva:HMPREF0424_1138

Genes: gva:HMPREF0424_0678, gom:D7316_01316, bado:BBMN23_0398, apr:Apre_0330, clj:CLJU_c08770, gva:HMPREF0424_1138

Subsystem: Glycerolipid metabolism